One subsystem of 1217704.0 (lanl/friendlyNets), a genome-scale metabolic model of Acinetobacter sp. NIPH 284: 19 reactions and 16 genes.
The model file names no subsystems; reactions are grouped by the subsystem or pathway that their identifiers have in BiGG, VMH, KEGG or MetaCyc, so a group may be only a fragment of its pathway.

- Shikimate + ATP → 3-phosphoshikimate + ADP + H+ in the cytosol. ATP:shikimate 3-phosphotransferase (EC 2.7.1.71), encoded by ENW84664.1.
- Phosphoenolpyruvate + 3-phosphoshikimate ⇌ Phosphate + 5-O--1-Carboxyvinyl-3-phosphoshikimate in the cytosol. Phosphoenolpyruvate:3-phosphoshikimate 5-O-(1-carboxyvinyl)-transferase (EC 2.5.1.19), encoded by ENW82493.1 or ENW82493.1.
- 5-O--1-Carboxyvinyl-3-phosphoshikimate → Phosphate + Chorismate in the cytosol. 5-O-(1-Carboxyvinyl)-3-phosphoshikimate phosphate-lyase (chorismate-forming) (EC 4.2.3.5), encoded by ENW82394.1.
- L-Glutamine + Chorismate → Anthranilate + Pyruvate + L-Glutamate + H+ in the cytosol. Chorismate pyruvate-lyase (amino-accepting) (EC 4.1.3.27), encoded by ENW79352.1 and ENW83873.1.
- Anthranilate + PRPP → PPi + H+ + N-5-phosphoribosyl-anthranilate in the cytosol. N-(5-Phospho-D-ribosyl)anthranilate:pyrophosphate phosphoribosyl-transferase (EC 2.4.2.18), encoded by ENW83874.1.
- N-5-phosphoribosyl-anthranilate ⇌ 1-(2-carboxyphenylamino)-1-deoxyribulose 5-phosphate in the cytosol. N-(5-Phospho-beta-D-ribosyl)anthranilate ketol-isomerase (EC 5.3.1.24), encoded by ENW80267.1.
- H+ + 1-(2-carboxyphenylamino)-1-deoxyribulose 5-phosphate → H2O + CO2 + Indoleglycerol phosphate in the cytosol. 1-(2-Carboxyphenylamino)-1-deoxy-D-ribulose-5-phosphate carboxy-lyase(cyclizing) (EC 4.1.1.48), encoded by ENW83875.1.
- Indoleglycerol phosphate ⇌ Glyceraldehyde3-phosphate + indol in the cytosol. (1S,2R)-1-C-(indol-3-yl)glycerol 3-phosphate D-glyceraldehyde-3-phosphate-lyase (EC 4.1.2.8, 4.2.1.20), encoded by ENW80266.1 and ENW80260.1.
- L-Serine + indol → L-Tryptophan + H2O in the cytosol. L-serine hydro-lyase (adding indole; L-tryptophan-forming) (EC 4.2.1.122, 4.2.1.20), encoded by ENW80266.1 and ENW80260.1.
- Chorismate → Prephenate in the cytosol. Chorismate pyruvatemutase (EC 5.4.99.5), encoded by ENW82492.1 or ENW82492.1.
- Prephenate + NAD → p-hydroxyphenylpyruvate + NADH + CO2 in the cytosol. Prephenate:NAD+ oxidoreductase(decarboxylating) (EC 1.3.1.12), encoded by ENW82493.1 or ENW82493.1.
- NADP + Prephenate → NADPH + CO2 + p-hydroxyphenylpyruvate in the cytosol. Prephenate:NADP+ oxidoreductase(decarboxylating) (EC 1.3.1.13), encoded by ENW82493.1.
- H+ + Prephenate → Phenylpyruvate + H2O + CO2 in the cytosol. prephenate hydro-lyase (decarboxylating; phenylpyruvate-forming) (EC 4.2.1.51, 4.2.1.91), encoded by ENW82492.1 or ENW82492.1.
- NH3 + Chorismate → H2O + Pyruvate + H+ + Anthranilate in the cytosol. chorismate pyruvate-lyase (amino-accepting; anthranilate-forming) (EC 4.1.3.27), encoded by ENW79352.1 and ENW83873.1.
- NADP + Shikimate ⇌ 3-Dehydroshikimate + NADPH + H+ in the cytosol. Shikimate:NADP+ 3-oxidoreductase (EC 1.1.1.25, 1.1.1.282), encoded by ENW84956.1.
- H2O + Phosphoenolpyruvate + D-Erythrose4-phosphate → Phosphate + DAHP in the cytosol. Phosphoenolpyruvate:D-erythrose-4-phosphate C-(1-carboxyvinyl)transferase (phosphate hydrolysing, 2-carboxy-2-oxoethyl-forming) (EC 2.5.1.54, 4.1.2.15), encoded by ENW82352.1 or ENW82414.1.
- DAHP → 5-Dehydroquinate + Phosphate in the cytosol. 2-Dehydro-3-deoxy-D-arabino-heptonate 7-phosphate phosphate-lyase (cyclyzing) (EC 4.2.3.4), encoded by ENW84663.1.
- 5-Dehydroquinate → H2O + 3-Dehydroshikimate in the cytosol. 3-Dehydroquinate hydro-lyase (EC 4.2.1.10), encoded by ENW82146.1.
- Pretyrosine + NAD → NADH + CO2 + L-Tyrosine in the cytosol. L-arogenate:NAD+ oxidoreductase (EC 1.3.1.43, 1.3.1.79), encoded by ENW82493.1.

Genes: ENW80266.1, ENW80260.1, ENW84664.1, ENW82493.1, ENW84663.1, ENW79352.1, ENW83873.1, ENW82492.1, ENW84956.1, ENW82394.1, ENW80267.1, ENW83874.1, ENW82146.1, ENW82352.1, ENW82414.1, ENW83875.1

Subsystem: Phenylalanine, tyrosine and tryptophan biosynthesis